Cofactor and Prosthetic Group Biosynthesis in Roseomonas gilardii
Subsystem of KBase model GCF_001941945.1, a genome-scale metabolic model of Roseomonas gilardii. It holds 5 reactions and 11 genes.
The model file names no subsystems; reactions are grouped by the subsystem or pathway that their identifiers have in BiGG, VMH, KEGG or MetaCyc, so a group may be only a fragment of its pathway.

1. 2C-methyl-D-erythritol 2,4 cyclodiphosphate dehydratase
   NADH + H+ + 2-C-methyl-D-erythritol2-4-cyclodiphosphate => H2O + NAD + 1-Hydroxy-2-methyl-2-butenyl 4-diphosphate  (cytosol)
   Genes: RGI145_RS07560

2. thiazole phosphate synthesis
   ATP + L-Tyrosine + L-Cysteine + 1-deoxy-D-xylulose5-phosphate => H2O + CO2 + PPi + AMP + L-Alanine + 2 H+ + 4-Methyl-5--2-phosphoethyl-thiazole + 4-Hydroxy-benzylalcohol  (cytosol)
   Genes: RGI145_RS05235 and RGI145_RS11210 and RGI145_RS15985 and RGI145_RS12775 and RGI145_RS14710 and RGI145_RS05230 and RGI145_RS00680 and RGI145_RS11215

3. Biotin sulfoxide reductase
   NADH + H+ + d-biotin d-sulfoxide <=> H2O + NAD + BIOT  (cytosol)
   Genes: RGI145_RS12210

4. Cobalt-precorrin-2 C(20)-methyltransferase, EC 2.1.1.151
   S-Adenosyl-L-methionine + 2 H+ + Cobalt-precorrin 2 <=> S-Adenosyl-homocysteine + Cobalt-precorrin 3  (cytosol)
   Genes: RGI145_RS06910

5. S-adenosylmethione:2-demethylmenaquinone methyltransferase
   S-Adenosyl-L-methionine + 2-Demethylmenaquinone 8 => S-Adenosyl-homocysteine + H+ + Menaquinone 8  (cytosol)